One subsystem of ecModel_batch (SysBioChalmers/EnzymeConstrained_humanModels), a genome-scale metabolic model of Homo sapiens: 99 reactions and 29 genes.

1. (No1)
   L-serine [endoplasmic reticulum] + UDP-xylose [endoplasmic reticulum] + 0.0076523 prot_Q9H1B5 [extracellular] → H+ [endoplasmic reticulum] + UDP [endoplasmic reticulum] + Xyl-L-Ser [endoplasmic reticulum]
   Genes: XYLT2

2. (No1)
   UDP-galactose [Golgi apparatus] + Xyl-L-Ser [Golgi apparatus] + 5.4616e-08 prot_Q9UBV7 [extracellular] → Gal-Xyl-L-Ser [Golgi apparatus] + H+ [Golgi apparatus] + UDP [Golgi apparatus]
   Genes: B4GALT7

3. (No1)
   Gal-Xyl-L-Ser [Golgi apparatus] + UDP-galactose [Golgi apparatus] + 5.4616e-08 prot_Q96L58 [extracellular] → Gal2-Xyl-L-Ser [Golgi apparatus] + H+ [Golgi apparatus] + UDP [Golgi apparatus]
   Genes: B3GALT6

4. (No1)
   Gal2-Xyl-L-Ser [Golgi apparatus] + UDP-glucuronate [Golgi apparatus] + 0.00013072 prot_O94766 [extracellular] → 3-beta-D-glucuronosyl-3-beta-D-galactosyl-4-beta-D-galactosyl-O-beta-D-xylosylprotein [Golgi apparatus] + H+ [Golgi apparatus] + UDP [Golgi apparatus]
   Genes: B3GAT3

5. (arm)
   3-beta-D-glucuronosyl-3-beta-D-galactosyl-4-beta-D-galactosyl-O-beta-D-xylosylprotein + UDP-N-acetyl-D-galactosamine → pmet_HMR_7206  (Golgi apparatus)
   Genes: CSGALNACT1 or CSGALNACT2

6. (No1)
   pmet_HMR_7206 [Golgi apparatus] + 8.0051e-05 prot_Q8TDX6 [extracellular] → chondroitin sulfate precursor (GalNAc-GlcA-(Gal)2-Xyl-L-Ser (protein)) [Golgi apparatus] + H+ [Golgi apparatus] + UDP [Golgi apparatus]
   Genes: CSGALNACT1

7. (arm)
   chondroitin sulfate precursor (GalNAc-GlcA-(Gal)2-Xyl-L-Ser (protein)) + 2 PAPS → pmet_HMR_7491  (Golgi apparatus)
   Genes: CHST12 or CHST14 or CHST11

8. (No1)
   pmet_HMR_7491 [Golgi apparatus] + 55.5556 prot_Q9NRB3 [extracellular] → chondroitin sulfate A (GalNAc4S-GlcA), B (IdoA2S-GalNAc4S), and E (GalNAc4,6diS-GlcA), precursor 1 [Golgi apparatus] + 2 H+ [Golgi apparatus] + 2 PAP [Golgi apparatus]
   Genes: CHST12

9. (arm)
   chondroitin sulfate A (GalNAc4S-GlcA), B (IdoA2S-GalNAc4S), and E (GalNAc4,6diS-GlcA), precursor 1 + UDP-glucuronate → pmet_HMR_7495  (Golgi apparatus)
   Genes: CHPF2 or CHPF or CHSY1

10. (No1)
   5.0875e-08 prot_Q9P2E5 [extracellular] + pmet_HMR_7495 [Golgi apparatus] → chondroitin sulfate A (GalNAc4S-GlcA) and B (IdoA2S-GalNAc4S), precursor 2 [Golgi apparatus] + H+ [Golgi apparatus] + UDP [Golgi apparatus]
   Genes: CHPF2

11. (arm)
   chondroitin sulfate A (GalNAc4S-GlcA) and B (IdoA2S-GalNAc4S), precursor 2 + UDP-N-acetylglucosamine → pmet_HMR_7496  (Golgi apparatus)
   Genes: CHPF or CHSY1 or CSGALNACT1 or CSGALNACT2

12. (No1)
   0.002451 prot_Q8IZ52 [extracellular] + pmet_HMR_7496 [Golgi apparatus] → chondroitin sulfate A (GalNAc4S-GlcA) and B (IdoA2S-GalNAc4S), precursor 3 [Golgi apparatus] + H+ [Golgi apparatus] + UDP [Golgi apparatus]
   Genes: CHPF

13. HMR_7497
   chondroitin sulfate A (GalNAc4S-GlcA) and B (IdoA2S-GalNAc4S), precursor 3 → chondroitin sulfate B (IdoA2S-GalNAc4S), precursor 4  (Golgi apparatus)

14. (arm)
   chondroitin sulfate B (IdoA2S-GalNAc4S), precursor 4 + PAPS → pmet_HMR_7509  (Golgi apparatus)
   Genes: CHST12 or CHST14 or CHST11

15. (No1)
   55.5556 prot_Q9NRB3 [extracellular] + pmet_HMR_7509 [Golgi apparatus] → chondroitin sulfate B (IdoA2S-GalNAc4s), precursor 5 [Golgi apparatus] + H+ [Golgi apparatus] + PAP [Golgi apparatus]
   Genes: CHST12

16. (No1)
   chondroitin sulfate B (IdoA2S-GalNAc4s), precursor 5 [Golgi apparatus] + PAPS [Golgi apparatus] + 0.00053419 prot_Q9Y2C2 [extracellular] → chondroitin sulfate B - dermatan sulfate (IdoA2S-GalNAc4S) proteoglycan [Golgi apparatus] + H+ [Golgi apparatus] + PAP [Golgi apparatus]
   Genes: UST

17. (No2)
   0.00053419 prot_Q8NCH0 [extracellular] + pmet_HMR_7509 [Golgi apparatus] → chondroitin sulfate B (IdoA2S-GalNAc4s), precursor 5 [Golgi apparatus] + H+ [Golgi apparatus] + PAP [Golgi apparatus]
   Genes: CHST14

18. (No3)
   55.5556 prot_Q9NPF2 [extracellular] + pmet_HMR_7509 [Golgi apparatus] → chondroitin sulfate B (IdoA2S-GalNAc4s), precursor 5 [Golgi apparatus] + H+ [Golgi apparatus] + PAP [Golgi apparatus]
   Genes: CHST11

19. (arm)
   chondroitin sulfate A (GalNAc4S-GlcA) and B (IdoA2S-GalNAc4S), precursor 3 + PAPS → pmet_HMR_7498  (Golgi apparatus)
   Genes: CHST12 or CHST14 or CHST11

20. (No1)
   55.5556 prot_Q9NRB3 [extracellular] + pmet_HMR_7498 [Golgi apparatus] → chondroitin sulfate A (GalNAc4S-GlcA) proteoglycan [Golgi apparatus] + H+ [Golgi apparatus] + PAP [Golgi apparatus]
   Genes: CHST12

21. (No2)
   0.00053419 prot_Q8NCH0 [extracellular] + pmet_HMR_7498 [Golgi apparatus] → chondroitin sulfate A (GalNAc4S-GlcA) proteoglycan [Golgi apparatus] + H+ [Golgi apparatus] + PAP [Golgi apparatus]
   Genes: CHST14

22. (No3)
   55.5556 prot_Q9NPF2 [extracellular] + pmet_HMR_7498 [Golgi apparatus] → chondroitin sulfate A (GalNAc4S-GlcA) proteoglycan [Golgi apparatus] + H+ [Golgi apparatus] + PAP [Golgi apparatus]
   Genes: CHST11

23. (No2)
   0.002451 prot_Q86X52 [extracellular] + pmet_HMR_7496 [Golgi apparatus] → chondroitin sulfate A (GalNAc4S-GlcA) and B (IdoA2S-GalNAc4S), precursor 3 [Golgi apparatus] + H+ [Golgi apparatus] + UDP [Golgi apparatus]
   Genes: CHSY1

24. (No3)
   0.00029869 prot_Q8TDX6 [extracellular] + pmet_HMR_7496 [Golgi apparatus] → chondroitin sulfate A (GalNAc4S-GlcA) and B (IdoA2S-GalNAc4S), precursor 3 [Golgi apparatus] + H+ [Golgi apparatus] + UDP [Golgi apparatus]
   Genes: CSGALNACT1

25. (No4)
   0.00029869 prot_Q8N6G5 [extracellular] + pmet_HMR_7496 [Golgi apparatus] → chondroitin sulfate A (GalNAc4S-GlcA) and B (IdoA2S-GalNAc4S), precursor 3 [Golgi apparatus] + H+ [Golgi apparatus] + UDP [Golgi apparatus]
   Genes: CSGALNACT2

26. (No2)
   0.002451 prot_Q8IZ52 [extracellular] + pmet_HMR_7495 [Golgi apparatus] → chondroitin sulfate A (GalNAc4S-GlcA) and B (IdoA2S-GalNAc4S), precursor 2 [Golgi apparatus] + H+ [Golgi apparatus] + UDP [Golgi apparatus]
   Genes: CHPF

27. (No3)
   0.002451 prot_Q86X52 [extracellular] + pmet_HMR_7495 [Golgi apparatus] → chondroitin sulfate A (GalNAc4S-GlcA) and B (IdoA2S-GalNAc4S), precursor 2 [Golgi apparatus] + H+ [Golgi apparatus] + UDP [Golgi apparatus]
   Genes: CHSY1

28. (No2)
   pmet_HMR_7491 [Golgi apparatus] + 0.00053419 prot_Q8NCH0 [extracellular] → chondroitin sulfate A (GalNAc4S-GlcA), B (IdoA2S-GalNAc4S), and E (GalNAc4,6diS-GlcA), precursor 1 [Golgi apparatus] + 2 H+ [Golgi apparatus] + 2 PAP [Golgi apparatus]
   Genes: CHST14

29. (No3)
   pmet_HMR_7491 [Golgi apparatus] + 55.5556 prot_Q9NPF2 [extracellular] → chondroitin sulfate A (GalNAc4S-GlcA), B (IdoA2S-GalNAc4S), and E (GalNAc4,6diS-GlcA), precursor 1 [Golgi apparatus] + 2 H+ [Golgi apparatus] + 2 PAP [Golgi apparatus]
   Genes: CHST11

30. (No1)
   chondroitin sulfate precursor (GalNAc-GlcA-(Gal)2-Xyl-L-Ser (protein)) [Golgi apparatus] + 2 PAPS [Golgi apparatus] + 1.0769 prot_Q7LGC8 [extracellular] → chondroitin sulfate C (GalNAc6S-GlcA) and D (GlcNAc6S-GlcA2S), precursor 1 [Golgi apparatus] + 2 H+ [Golgi apparatus] + 2 PAP [Golgi apparatus]
   Genes: CHST3

31. HMR_7490
   chondroitin sulfate C (GalNAc6S-GlcA) and D (GlcNAc6S-GlcA2S), precursor 1 + 2 PAPS → chondroitin sulfate E (GalNAc4,6diS-GlcA), precursor 2 + 2 H+ + 2 PAP  (Golgi apparatus)

32. (arm)
   chondroitin sulfate E (GalNAc4,6diS-GlcA), precursor 2 + UDP-glucuronate → pmet_HMR_7493  (Golgi apparatus)
   Genes: CHPF2 or CHPF or CHSY1

33. (No1)
   pmet_HMR_7493 [Golgi apparatus] + 5.0875e-08 prot_Q9P2E5 [extracellular] → chondroitin sulfate E (GalNAc4,6diS-GlcA), precursor 3 [Golgi apparatus] + H+ [Golgi apparatus] + UDP [Golgi apparatus]
   Genes: CHPF2

34. (arm)
   chondroitin sulfate E (GalNAc4,6diS-GlcA), precursor 3 + UDP-N-acetylglucosamine → pmet_HMR_7494  (Golgi apparatus)
   Genes: CHPF or CHSY1 or CSGALNACT1 or CSGALNACT2

35. (No1)
   0.002451 prot_Q8IZ52 [extracellular] + pmet_HMR_7494 [Golgi apparatus] → chondroitin sulfate E (GalNAc4,6diS-GlcA), precursor 4 [Golgi apparatus] + H+ [Golgi apparatus] + UDP [Golgi apparatus]
   Genes: CHPF

36. (arm)
   chondroitin sulfate E (GalNAc4,6diS-GlcA), precursor 4 + PAPS → pmet_HMR_7551  (Golgi apparatus)
   Genes: CHST12 or CHST14 or CHST11

37. (No1)
   55.5556 prot_Q9NRB3 [extracellular] + pmet_HMR_7551 [Golgi apparatus] → chondroitin sulfate E (GalNAc4,6diS-GlcA), precursor 5a [Golgi apparatus] + H+ [Golgi apparatus] + PAP [Golgi apparatus]
   Genes: CHST12

38. (No2)
   0.00053419 prot_Q8NCH0 [extracellular] + pmet_HMR_7551 [Golgi apparatus] → chondroitin sulfate E (GalNAc4,6diS-GlcA), precursor 5a [Golgi apparatus] + H+ [Golgi apparatus] + PAP [Golgi apparatus]
   Genes: CHST14

39. (No3)
   55.5556 prot_Q9NPF2 [extracellular] + pmet_HMR_7551 [Golgi apparatus] → chondroitin sulfate E (GalNAc4,6diS-GlcA), precursor 5a [Golgi apparatus] + H+ [Golgi apparatus] + PAP [Golgi apparatus]
   Genes: CHST11

40. (No2)
   0.002451 prot_Q86X52 [extracellular] + pmet_HMR_7494 [Golgi apparatus] → chondroitin sulfate E (GalNAc4,6diS-GlcA), precursor 4 [Golgi apparatus] + H+ [Golgi apparatus] + UDP [Golgi apparatus]
   Genes: CHSY1

41. (No3)
   0.00029869 prot_Q8TDX6 [extracellular] + pmet_HMR_7494 [Golgi apparatus] → chondroitin sulfate E (GalNAc4,6diS-GlcA), precursor 4 [Golgi apparatus] + H+ [Golgi apparatus] + UDP [Golgi apparatus]
   Genes: CSGALNACT1

42. (No4)
   0.00029869 prot_Q8N6G5 [extracellular] + pmet_HMR_7494 [Golgi apparatus] → chondroitin sulfate E (GalNAc4,6diS-GlcA), precursor 4 [Golgi apparatus] + H+ [Golgi apparatus] + UDP [Golgi apparatus]
   Genes: CSGALNACT2

43. (No2)
   pmet_HMR_7493 [Golgi apparatus] + 0.002451 prot_Q8IZ52 [extracellular] → chondroitin sulfate E (GalNAc4,6diS-GlcA), precursor 3 [Golgi apparatus] + H+ [Golgi apparatus] + UDP [Golgi apparatus]
   Genes: CHPF

44. (No3)
   pmet_HMR_7493 [Golgi apparatus] + 0.002451 prot_Q86X52 [extracellular] → chondroitin sulfate E (GalNAc4,6diS-GlcA), precursor 3 [Golgi apparatus] + H+ [Golgi apparatus] + UDP [Golgi apparatus]
   Genes: CHSY1

45. (arm)
   chondroitin sulfate C (GalNAc6S-GlcA) and D (GlcNAc6S-GlcA2S), precursor 1 + UDP-glucuronate → pmet_HMR_7520  (Golgi apparatus)
   Genes: CHPF2 or CHPF or CHSY1

46. (No1)
   5.0875e-08 prot_Q9P2E5 [extracellular] + pmet_HMR_7520 [Golgi apparatus] → chondroitin sulfate C (GalNAc6S-GlcA), precursor 2 [Golgi apparatus] + H+ [Golgi apparatus] + UDP [Golgi apparatus]
   Genes: CHPF2

47. (arm)
   chondroitin sulfate C (GalNAc6S-GlcA), precursor 2 + UDP-N-acetylglucosamine → pmet_HMR_7521  (Golgi apparatus)
   Genes: CHPF or CHSY1 or CSGALNACT1 or CSGALNACT2

48. (No1)
   0.002451 prot_Q8IZ52 [extracellular] + pmet_HMR_7521 [Golgi apparatus] → chondroitin sulfate C (GalNAc6S-GlcA), precursor 3 [Golgi apparatus] + H+ [Golgi apparatus] + UDP [Golgi apparatus]
   Genes: CHPF

49. (No2)
   0.002451 prot_Q86X52 [extracellular] + pmet_HMR_7521 [Golgi apparatus] → chondroitin sulfate C (GalNAc6S-GlcA), precursor 3 [Golgi apparatus] + H+ [Golgi apparatus] + UDP [Golgi apparatus]
   Genes: CHSY1

50. (No3)
   0.00029869 prot_Q8TDX6 [extracellular] + pmet_HMR_7521 [Golgi apparatus] → chondroitin sulfate C (GalNAc6S-GlcA), precursor 3 [Golgi apparatus] + H+ [Golgi apparatus] + UDP [Golgi apparatus]
   Genes: CSGALNACT1

51. (No4)
   0.00029869 prot_Q8N6G5 [extracellular] + pmet_HMR_7521 [Golgi apparatus] → chondroitin sulfate C (GalNAc6S-GlcA), precursor 3 [Golgi apparatus] + H+ [Golgi apparatus] + UDP [Golgi apparatus]
   Genes: CSGALNACT2

52. (No2)
   0.002451 prot_Q8IZ52 [extracellular] + pmet_HMR_7520 [Golgi apparatus] → chondroitin sulfate C (GalNAc6S-GlcA), precursor 2 [Golgi apparatus] + H+ [Golgi apparatus] + UDP [Golgi apparatus]
   Genes: CHPF

53. (No3)
   0.002451 prot_Q86X52 [extracellular] + pmet_HMR_7520 [Golgi apparatus] → chondroitin sulfate C (GalNAc6S-GlcA), precursor 2 [Golgi apparatus] + H+ [Golgi apparatus] + UDP [Golgi apparatus]
   Genes: CHSY1

54. (No1)
   chondroitin sulfate C (GalNAc6S-GlcA) and D (GlcNAc6S-GlcA2S), precursor 1 [Golgi apparatus] + PAPS [Golgi apparatus] + 0.00053419 prot_Q9Y2C2 [extracellular] → chondroitin sulfate D (GlcNAc6S-GlcA2S) precursor 2 [Golgi apparatus] + H+ [Golgi apparatus] + PAP [Golgi apparatus]
   Genes: UST

55. (arm)
   chondroitin sulfate D (GlcNAc6S-GlcA2S) precursor 2 + UDP-glucuronate → pmet_HMR_7535  (Golgi apparatus)
   Genes: CHPF2 or CHPF or CHSY1

56. (No1)
   5.0875e-08 prot_Q9P2E5 [extracellular] + pmet_HMR_7535 [Golgi apparatus] → chondroitin sulfate D (GlcNAc6S-GlcA2S), precursor 3 [Golgi apparatus] + H+ [Golgi apparatus] + UDP [Golgi apparatus]
   Genes: CHPF2

57. (arm)
   chondroitin sulfate D (GlcNAc6S-GlcA2S), precursor 3 + UDP-N-acetylglucosamine → pmet_HMR_7536  (Golgi apparatus)
   Genes: CHPF or CHSY1 or CSGALNACT1 or CSGALNACT2

58. (No1)
   0.002451 prot_Q8IZ52 [extracellular] + pmet_HMR_7536 [Golgi apparatus] → chondroitin sulfate D (GlcNAc6S-GlcA2S), precursor 4 [Golgi apparatus] + H+ [Golgi apparatus] + UDP [Golgi apparatus]
   Genes: CHPF

59. (No1)
   chondroitin sulfate D (GlcNAc6S-GlcA2S), precursor 4 [Golgi apparatus] + PAPS [Golgi apparatus] + 1.0769 prot_Q7LGC8 [extracellular] → chondroitin sulfate D (GlcNAc6S-GlcA2S), precursor 5 [Golgi apparatus] + H+ [Golgi apparatus] + PAP [Golgi apparatus]
   Genes: CHST3

60. (No1)
   chondroitin sulfate D (GlcNAc6S-GlcA2S), precursor 5 [Golgi apparatus] + PAPS [Golgi apparatus] + 0.00053419 prot_Q9Y2C2 [extracellular] → chondroitin sulfate D (GlcNAc6S-GlcA2S) proteoglycan [Golgi apparatus] + H+ [Golgi apparatus] + PAP [Golgi apparatus]
   Genes: UST

61. (No2)
   0.002451 prot_Q86X52 [extracellular] + pmet_HMR_7536 [Golgi apparatus] → chondroitin sulfate D (GlcNAc6S-GlcA2S), precursor 4 [Golgi apparatus] + H+ [Golgi apparatus] + UDP [Golgi apparatus]
   Genes: CHSY1

62. (No3)
   0.00029869 prot_Q8TDX6 [extracellular] + pmet_HMR_7536 [Golgi apparatus] → chondroitin sulfate D (GlcNAc6S-GlcA2S), precursor 4 [Golgi apparatus] + H+ [Golgi apparatus] + UDP [Golgi apparatus]
   Genes: CSGALNACT1

63. (No4)
   0.00029869 prot_Q8N6G5 [extracellular] + pmet_HMR_7536 [Golgi apparatus] → chondroitin sulfate D (GlcNAc6S-GlcA2S), precursor 4 [Golgi apparatus] + H+ [Golgi apparatus] + UDP [Golgi apparatus]
   Genes: CSGALNACT2

64. (No2)
   0.002451 prot_Q8IZ52 [extracellular] + pmet_HMR_7535 [Golgi apparatus] → chondroitin sulfate D (GlcNAc6S-GlcA2S), precursor 3 [Golgi apparatus] + H+ [Golgi apparatus] + UDP [Golgi apparatus]
   Genes: CHPF

65. (No3)
   0.002451 prot_Q86X52 [extracellular] + pmet_HMR_7535 [Golgi apparatus] → chondroitin sulfate D (GlcNAc6S-GlcA2S), precursor 3 [Golgi apparatus] + H+ [Golgi apparatus] + UDP [Golgi apparatus]
   Genes: CHSY1

66. (No2)
   pmet_HMR_7206 [Golgi apparatus] + 8.0051e-05 prot_Q8N6G5 [extracellular] → chondroitin sulfate precursor (GalNAc-GlcA-(Gal)2-Xyl-L-Ser (protein)) [Golgi apparatus] + H+ [Golgi apparatus] + UDP [Golgi apparatus]
   Genes: CSGALNACT2

67. (arm)
   3-beta-D-glucuronosyl-3-beta-D-galactosyl-4-beta-D-galactosyl-O-beta-D-xylosylprotein + UDP-N-acetylglucosamine → pmet_HMR_7207  (Golgi apparatus)
   Genes: EXTL3 or EXTL2

68. (No1)
   pmet_HMR_7207 [Golgi apparatus] + 0.00029869 prot_O43909 [extracellular] → H+ [Golgi apparatus] + heparan sulfate, precursor 1 [Golgi apparatus] + UDP [Golgi apparatus]
   Genes: EXTL3

69. (No1)
   heparan sulfate, precursor 1 [Golgi apparatus] + UDP-glucuronate [Golgi apparatus] + 5.0875e-08 prot_Q16394 [extracellular] + 5.0875e-08 prot_Q93063 [extracellular] → H+ [Golgi apparatus] + heparan sulfate, precursor 2 [Golgi apparatus] + UDP [Golgi apparatus]
   Genes: EXT2 and EXT1

70. (arm)
   heparan sulfate, precursor 2 + UDP-N-acetylglucosamine → pmet_HMR_7209  (Golgi apparatus)
   Genes: (EXT2 and EXT1) or EXTL3

71. (No1)
   0.00029869 prot_Q16394 [extracellular] + 0.00029869 prot_Q93063 [extracellular] + pmet_HMR_7209 [Golgi apparatus] → H+ [Golgi apparatus] + heparan sulfate, precursor 3 [Golgi apparatus] + UDP [Golgi apparatus]
   Genes: EXT2 and EXT1

72. (No1)
   heparan sulfate, precursor 3 [Golgi apparatus] + UDP-glucuronate [Golgi apparatus] + 5.0875e-08 prot_Q16394 [extracellular] + 5.0875e-08 prot_Q93063 [extracellular] → H+ [Golgi apparatus] + heparan sulfate, precursor 4 [Golgi apparatus] + UDP [Golgi apparatus]
   Genes: EXT2 and EXT1

73. (arm)
   heparan sulfate, precursor 4 + UDP-N-acetylglucosamine → pmet_HMR_7211  (Golgi apparatus)
   Genes: (EXT2 and EXT1) or EXTL3

74. (No1)
   0.00029869 prot_Q16394 [extracellular] + 0.00029869 prot_Q93063 [extracellular] + pmet_HMR_7211 [Golgi apparatus] → H+ [Golgi apparatus] + heparan sulfate, precursor 5 [Golgi apparatus] + UDP [Golgi apparatus]
   Genes: EXT2 and EXT1

75. (No1)
   heparan sulfate, precursor 5 [Golgi apparatus] + UDP-glucuronate [Golgi apparatus] + 5.0875e-08 prot_Q16394 [extracellular] + 5.0875e-08 prot_Q93063 [extracellular] → H+ [Golgi apparatus] + heparan sulfate, precursor 6 [Golgi apparatus] + UDP [Golgi apparatus]
   Genes: EXT2 and EXT1

76. (arm)
   heparan sulfate, precursor 6 + UDP-N-acetylglucosamine → pmet_HMR_7213  (Golgi apparatus)
   Genes: (EXT2 and EXT1) or EXTL3

77. (No1)
   0.00029869 prot_Q16394 [extracellular] + 0.00029869 prot_Q93063 [extracellular] + pmet_HMR_7213 [Golgi apparatus] → H+ [Golgi apparatus] + heparan sulfate, precursor 7 [Golgi apparatus] + UDP [Golgi apparatus]
   Genes: EXT2 and EXT1

78. (No1)
   heparan sulfate, precursor 7 [Golgi apparatus] + UDP-glucuronate [Golgi apparatus] + 5.0875e-08 prot_Q16394 [extracellular] + 5.0875e-08 prot_Q93063 [extracellular] → H+ [Golgi apparatus] + heparan sulfate, precursor 8 [Golgi apparatus] + UDP [Golgi apparatus]
   Genes: EXT2 and EXT1

79. (arm)
   heparan sulfate, precursor 8 + UDP-N-acetylglucosamine → pmet_HMR_7215  (Golgi apparatus)
   Genes: (EXT2 and EXT1) or EXTL3

80. (No1)
   0.00029869 prot_Q16394 [extracellular] + 0.00029869 prot_Q93063 [extracellular] + pmet_HMR_7215 [Golgi apparatus] → H+ [Golgi apparatus] + heparan sulfate, precursor 9 [Golgi apparatus] + UDP [Golgi apparatus]
   Genes: EXT2 and EXT1

81. (arm)
   4 H2O + heparan sulfate, precursor 9 + 4 PAPS → pmet_HMR_7216  (Golgi apparatus)
   Genes: NDST1 or NDST2 or ENSG00000272916

82. (No1)
   8.8113e-05 prot_P52848 [extracellular] + pmet_HMR_7216 [Golgi apparatus] → 4 acetate [Golgi apparatus] + 4 H+ [Golgi apparatus] + heparan sulfate, precursor 10 [Golgi apparatus] + 4 PAP [Golgi apparatus]
   Genes: NDST1

83. (No1)
   heparan sulfate, precursor 10 [Golgi apparatus] + 4.4803e-07 prot_O94923 [extracellular] → heparan sulfate, precursor 11 [Golgi apparatus]
   Genes: GLCE

84. (No1)
   heparan sulfate, precursor 11 [Golgi apparatus] + 2 PAPS [Golgi apparatus] + 0.00053419 prot_Q7LGA3 [extracellular] → 2 H+ [Golgi apparatus] + heparan sulfate, precursor 12 [Golgi apparatus] + 2 PAP [Golgi apparatus]
   Genes: HS2ST1

85. (arm)
   heparan sulfate, precursor 12 + 3 PAPS → pmet_HMR_7219  (Golgi apparatus)
   Genes: HS6ST1 or HS6ST2

86. (No1)
   0.00053419 prot_O60243 [extracellular] + pmet_HMR_7219 [Golgi apparatus] → 3 H+ [Golgi apparatus] + heparan sulfate, precursor 13 [Golgi apparatus] + 3 PAP [Golgi apparatus]
   Genes: HS6ST1

87. (No1)
   heparan sulfate, precursor 13 [Golgi apparatus] + PAPS [Golgi apparatus] + 0.00053419 prot_O14792 [extracellular] → H+ [Golgi apparatus] + heparan sulfate, precursor 14 [Golgi apparatus] + PAP [Golgi apparatus]
   Genes: HS3ST1

88. (No1)
   heparan sulfate, precursor 14 [Golgi apparatus] + PAPS [Golgi apparatus] + 0.00053419 prot_Q9Y278 [extracellular] → H+ [Golgi apparatus] + heparan sulfate, precursor 15 [Golgi apparatus] + PAP [Golgi apparatus]
   Genes: HS3ST2

89. (arm)
   heparan sulfate, precursor 15 + PAPS → pmet_HMR_7222  (Golgi apparatus)
   Genes: HS3ST3B1 or HS3ST3A1

90. (No1)
   pmet_HMR_7222 [Golgi apparatus] + 0.00053419 prot_Q9Y662 [extracellular] → H+ [Golgi apparatus] + heparan sulfate proteoglycan [Golgi apparatus] + PAP [Golgi apparatus]
   Genes: HS3ST3B1

91. HMR_10022
   heparan sulfate proteoglycan → 3-beta-D-glucuronosyl-3-beta-D-galactosyl-4-beta-D-galactosyl-O-beta-D-xylosylprotein + heparan sulfate  (Golgi apparatus)

92. (No2)
   pmet_HMR_7222 [Golgi apparatus] + 0.00053419 prot_Q9Y663 [extracellular] → H+ [Golgi apparatus] + heparan sulfate proteoglycan [Golgi apparatus] + PAP [Golgi apparatus]
   Genes: HS3ST3A1

93. (No2)
   0.00053419 prot_Q96MM7 [extracellular] + pmet_HMR_7219 [Golgi apparatus] → 3 H+ [Golgi apparatus] + heparan sulfate, precursor 13 [Golgi apparatus] + 3 PAP [Golgi apparatus]
   Genes: HS6ST2

94. (No2)
   8.8113e-05 prot_P52849 [extracellular] + pmet_HMR_7216 [Golgi apparatus] → 4 acetate [Golgi apparatus] + 4 H+ [Golgi apparatus] + heparan sulfate, precursor 10 [Golgi apparatus] + 4 PAP [Golgi apparatus]
   Genes: NDST2

95. (No2)
   0.00029869 prot_O43909 [extracellular] + pmet_HMR_7215 [Golgi apparatus] → H+ [Golgi apparatus] + heparan sulfate, precursor 9 [Golgi apparatus] + UDP [Golgi apparatus]
   Genes: EXTL3

96. (No2)
   0.00029869 prot_O43909 [extracellular] + pmet_HMR_7213 [Golgi apparatus] → H+ [Golgi apparatus] + heparan sulfate, precursor 7 [Golgi apparatus] + UDP [Golgi apparatus]
   Genes: EXTL3

97. (No2)
   0.00029869 prot_O43909 [extracellular] + pmet_HMR_7211 [Golgi apparatus] → H+ [Golgi apparatus] + heparan sulfate, precursor 5 [Golgi apparatus] + UDP [Golgi apparatus]
   Genes: EXTL3

98. (No2)
   0.00029869 prot_O43909 [extracellular] + pmet_HMR_7209 [Golgi apparatus] → H+ [Golgi apparatus] + heparan sulfate, precursor 3 [Golgi apparatus] + UDP [Golgi apparatus]
   Genes: EXTL3

99. (No2)
   pmet_HMR_7207 [Golgi apparatus] + 0.00029869 prot_Q9UBQ6 [extracellular] → H+ [Golgi apparatus] + heparan sulfate, precursor 1 [Golgi apparatus] + UDP [Golgi apparatus]
   Genes: EXTL2

Genes: XYLT2, B4GALT7, B3GALT6, B3GAT3, CSGALNACT1, CSGALNACT2, EXTL3, EXTL2, EXT2, EXT1, NDST1, NDST2, ENSG00000272916, GLCE, HS2ST1, HS6ST1, HS6ST2, HS3ST1, HS3ST2, HS3ST3B1, HS3ST3A1, CHST12, CHST14, CHST11, CHPF2, CHPF, CHSY1, UST, CHST3

Subsystem: Chondroitin / heparan sulfate biosynthesis